180_genome (pavan-kumar-s/community_modelling): oleate beta-oxidation
Organism: an organism or community that the file does not name
70 reactions and 15 genes.

- CoA + 3-Oxoadipyl-CoA → Acetyl-CoA + Succinyl-CoA in the cytosol. Succinyl-CoA:acetyl-CoA C-acyltransferase (EC 2.3.1.9, 2.3.1.16), encoded by NODE_1_1664645_1663482 or NODE_1_477156_478349.
- 2 Acetyl-CoA ⇌ CoA + Acetoacetyl-CoA in the cytosol. Acetyl-CoA:acetyl-CoA C-acetyltransferase (EC 2.3.1.16, 2.3.1.9), encoded by NODE_1_477156_478352 or NODE_1_1664651_1663479.
- NAD + (S)-3-Hydroxybutyryl-CoA ⇌ H+ + NADH + Acetoacetyl-CoA in the cytosol. (S)-3-Hydroxybutanoyl-CoA:NAD+ oxidoreductase (EC 1.1.1.35), encoded by NODE_1_1842320_1841475 or NODE_1_478629_479453.
- Acetyl-CoA + Propionyl-CoA ⇌ CoA + 2-Methylacetoacetyl-CoA in the cytosol. acetyl-CoA:propanoyl-CoA 2-C-acetyltransferase (EC 2.3.1.9, 2.3.1.16), encoded by NODE_1_1664645_1663482 or NODE_1_477156_478352.
- Acetyl-CoA + Butyryl-CoA ⇌ CoA + 3-Oxohexanoyl-CoA in the cytosol. butanoyl-CoA:acetyl-CoA C-butanoyltransferase (EC 2.3.1.9, 2.3.1.16), encoded by NODE_1_1664645_1663482 or NODE_1_477156_478349.
- NAD + (S)-Hydroxyhexanoyl-CoA ⇌ H+ + NADH + 3-Oxohexanoyl-CoA in the cytosol. (S)-Hydroxyhexanoyl-CoA:NAD+ oxidoreductase (EC 1.1.1.35), encoded by NODE_1_1842320_1841475 or NODE_1_2177099_2175297 or NODE_1_478629_479453.
- Acetyl-CoA + Octanoyl-CoA ⇌ CoA + 3-Oxodecanoyl-CoA in the cytosol. Octanoyl-CoA:acetyl-CoA C-acyltransferase (EC 2.3.1.9, 2.3.1.16), encoded by NODE_1_1664645_1663482 or NODE_1_477156_478352.
- NAD + (S)-Hydroxydecanoyl-CoA ⇌ H+ + NADH + 3-Oxodecanoyl-CoA in the cytosol. (S)-Hydroxydecanoyl-CoA:NAD+ oxidoreductase (EC 1.1.1.35), encoded by NODE_1_1842320_1841475 or NODE_1_2177099_2175297 or NODE_1_478629_479453.
- Acetyl-CoA + Myristoyl-CoA ⇌ CoA + 3-Oxopalmitoyl-CoA in the cytosol. myristoyl-CoA:acetylCoA C-myristoyltransferase (EC 2.3.1.9, 2.3.1.16), encoded by NODE_1_1664645_1663482 or NODE_1_477156_478352.
- NAD + (S)-3-Hydroxyhexadecanoyl-CoA ⇌ H+ + NADH + 3-Oxopalmitoyl-CoA in the cytosol. (S)-3-Hydroxyhexadecanoyl-CoA:NAD+ oxidoreductase (EC 1.1.1.35), encoded by NODE_1_1842320_1841475 or NODE_1_2177099_2175297 or NODE_1_478629_479453.
- Acetyl-CoA + Decanoyl-CoA ⇌ CoA + 3-Oxododecanoyl-CoA in the cytosol. Decanoyl-CoA:acetyl-CoA C-acyltransferase (EC 2.3.1.9, 2.3.1.16), encoded by NODE_1_1664645_1663482 or NODE_1_477156_478352.
- NAD + (S)-3-Hydroxydodecanoyl-CoA ⇌ H+ + NADH + 3-Oxododecanoyl-CoA in the cytosol. (S)-3-Hydroxydodecanoyl-CoA:NAD+ oxidoreductase (EC 1.1.1.35), encoded by NODE_1_1842320_1841475 or NODE_1_2177099_2175297 or NODE_1_478629_479453.
- Acetyl-CoA + Hexanoyl-CoA ⇌ CoA + 3-Oxooctanoyl-CoA in the cytosol. Hexanoyl-CoA:acetyl-CoA C-acyltransferase (EC 2.3.1.9, 2.3.1.16), encoded by NODE_1_1664645_1663482 or NODE_1_477156_478352.
- NAD + (S)-Hydroxyoctanoyl-CoA ⇌ H+ + NADH + 3-Oxooctanoyl-CoA in the cytosol. (S)-Hydroxyoctanoyl-CoA:NAD+ oxidoreductase (EC 1.1.1.35), encoded by NODE_1_1842320_1841475 or NODE_1_2177099_2175297 or NODE_1_478629_479453.
- CoA + Benzoyl acetyl-CoA ⇌ H+ + Acetyl-CoA + Benzoyl-CoA in the cytosol. rxn03796 (EC 2.3.1.9, 2.3.1.16), encoded by NODE_1_1664645_1663482 or NODE_1_477156_478352.
- Acetyl-CoA + Acyl-CoA ⇌ CoA + 3-Oxoacyl-CoA in the cytosol. Acyl-CoA:acetyl-CoA C-acyltransferase (EC 2.3.1.9, 2.3.1.16), encoded by NODE_1_1664645_1663482 or NODE_1_477156_478352.
- NAD + (S)-3-Hydroxyacyl-CoA ⇌ H+ + NADH + 3-Oxoacyl-CoA in the cytosol. (3S)-3-Hydroxyacyl-CoA:NAD+ oxidoreductase (EC 1.1.1.35), encoded by NODE_1_1842320_1841475 or NODE_1_2177099_2175297 or NODE_1_478629_479453.
- Acetyl-CoA + Lauroyl-CoA ⇌ CoA + 3-Oxotetradecanoyl-CoA in the cytosol. Lauroyl-CoA:acetyl-CoA C-acyltransferase (EC 2.3.1.9, 2.3.1.16), encoded by NODE_1_1664645_1663482 or NODE_1_477156_478352.
- H+ + NADH + 3-Oxotetradecanoyl-CoA → NAD + (S)-3-Hydroxytetradecanoyl-CoA in the cytosol. (S)-3-Hydroxytetradecanoyl-CoA:NAD+ oxidoreductase (EC 1.1.1.35), encoded by NODE_1_1842320_1841475 or NODE_1_2177099_2175297 or NODE_1_478629_479453.
- (S)-3-Hydroxytetradecanoyl-CoA ⇌ H2O + (2E)-Tetradecenoyl-CoA in the cytosol. (S)-3-Hydroxytetradecanoyl-CoA hydro-lyase (EC 4.2.1.17), encoded by NODE_1_1844415_1843636.
- Acetyl-CoA + OPC6-CoA ⇌ CoA + 3-Oxo-OPC8-CoA in the cytosol. rxn07681 (EC 2.3.1.9, 2.3.1.16), encoded by NODE_1_1664645_1663482 or NODE_1_477156_478352.
- NAD + 3-Hydroxy-OPC8-CoA ⇌ H+ + NADH + 3-Oxo-OPC8-CoA in the cytosol. rxn07680 (EC 1.1.1.35), encoded by NODE_1_1842320_1841475 or NODE_1_2177099_2175297 or NODE_1_478629_479453.
- Acetyl-CoA + OPC4-CoA ⇌ CoA + 3-Oxo-OPC6-CoA in the cytosol. rxn07685 (EC 2.3.1.9, 2.3.1.16), encoded by NODE_1_1664645_1663482 or NODE_1_477156_478352.
- NAD + 3-Hydroxy-OPC6-CoA ⇌ H+ + NADH + 3-Oxo-OPC6-CoA in the cytosol. rxn07684 (EC 1.1.1.35), encoded by NODE_1_1842320_1841475 or NODE_1_2177099_2175297 or NODE_1_478629_479453.
- Acetyl-CoA + (+)-7-Isojasmonic acid CoA ⇌ CoA + 3-Oxo-OPC4-CoA in the cytosol. rxn07689 (EC 2.3.1.9, 2.3.1.16), encoded by NODE_1_1664645_1663482 or NODE_1_477156_478352.
- NAD + 3-Hydroxy-OPC4-CoA ⇌ H+ + NADH + 3-Oxo-OPC4-CoA in the cytosol. rxn07688 (EC 1.1.1.35), encoded by NODE_1_1842320_1841475 or NODE_1_2177099_2175297 or NODE_1_478629_479453.
- Acetyl-CoA + (4Z,7Z,10Z,13Z,16Z,19Z)-Docosahexaenoyl-CoA ⇌ CoA + (6Z,9Z,12Z,15Z,18Z,21Z)-3-Oxotetracosahexa-6,9,12,15,18,21-enoyl-CoA in the cytosol. rxn07727 (EC 2.3.1.9, 2.3.1.16), encoded by NODE_1_1664645_1663482 or NODE_1_477156_478352.
- NAD + (6Z,9Z,12Z,15Z,18Z,21Z)-3-Hydroxytetracosahexa-6,9,12,15,18,21- enoyl-CoA ⇌ H+ + NADH + (6Z,9Z,12Z,15Z,18Z,21Z)-3-Oxotetracosahexa-6,9,12,15,18,21-enoyl-CoA in the cytosol. rxn07726 (EC 1.1.1.35, 1.1.1.211), encoded by NODE_1_2177099_2175297.
- Acetyl-CoA + (4Z,7Z,10Z,13Z,16Z)-Docosapentaenoyl-CoA ⇌ CoA + (6Z,9Z,12Z,15Z,18Z)-3-Oxotetracosapenta-6,9,12,15,18-enoyl-CoA in the cytosol. rxn07743 (EC 2.3.1.9, 2.3.1.16), encoded by NODE_1_1664645_1663482 or NODE_1_477156_478352.
- NAD + (6Z,9Z,12Z,15Z,18Z)-3-Hydroxytetracosapenta-6,9,12,15,18-enoyl-CoA ⇌ H+ + NADH + (6Z,9Z,12Z,15Z,18Z)-3-Oxotetracosapenta-6,9,12,15,18-enoyl-CoA in the cytosol. rxn07742 (EC 1.1.1.35, 1.1.1.211), encoded by NODE_1_2177099_2175297.
- CoA + 7-Methyl-3-oxo-6-octenoyl-CoA ⇌ Acetyl-CoA + 5-Methylhex-4-enoyl-CoA in the cytosol. 7-methyl-3-oxo-6-octenoyl-CoA:acetyl-CoA C-acyltransferase (EC 2.3.1.9, 2.3.1.16), encoded by NODE_1_1664645_1663482 or NODE_1_477156_478352.
- CoA + 5-Methyl-3-oxo-4-hexenoyl-CoA ⇌ H+ + Acetyl-CoA + Dimethylacryloyl-CoA in the cytosol. 3-methylcrotonyl-CoA:acetyl-CoA C-acyltransferase (EC 2.3.1.9, 2.3.1.16), encoded by NODE_1_1664645_1663482 or NODE_1_477156_478352.
- 3-Hydroxyisovaleryl-CoA ⇌ H2O + H+ + Dimethylacryloyl-CoA in the cytosol. 3-Hydroxyisopentyl-CoA hydro-lyase (EC 4.2.1.17), encoded by NODE_1_1844415_1843636.
- O2 + 2 Isobutyryl-CoA → 2 H2O + 2 Methacrylyl-CoA in the cytosol. 2-Methylpropanoyl-CoA:oxygen 2,3-oxidoreductase (EC 1.3.8.1), encoded by NODE_1_1841396_1840281 or NODE_1_489042_490157 or NODE_1_161607_162743.
- H2O + Methacrylyl-CoA ⇌ (S)-3-Hydroxyisobutyryl-CoA in the cytosol. (S)-3-Hydroxyisobutyryl-CoA hydro-lyase (EC 4.2.1.17), encoded by NODE_1_1844415_1843636.
- H2O + H+ + Methacrylyl-CoA ⇌ 3-Hydroxyisobutyryl-CoA in the cytosol. Enoyl-CoA hydratase (EC 4.2.1.17), encoded by NODE_1_1844415_1843636.
- (S)-3-Hydroxybutyryl-CoA ⇌ H2O + Crotonyl-CoA in the cytosol. (S)-3-Hydroxybutanoyl-CoA hydro-lyase (EC 4.2.1.150), encoded by NODE_1_1844415_1843636 or NODE_1_1845233_1844475 or NODE_1_476354_477100.
- Crotonyl-CoA + FADH2 → H+ + FAD + Butyryl-CoA in the cytosol. Butanoyl-CoA:oxygen 2-oxidoreductase (EC 1.3.8.1), encoded by NODE_1_1841396_1840281 or NODE_1_489042_490157 or NODE_1_161607_162743.
- (R)-3-Hydroxybutanoyl-CoA ⇌ H2O + Crotonyl-CoA in the cytosol. (3R)-3-Hydroxybutanoyl-CoA hydro-lyase (EC 4.2.1.150), encoded by NODE_1_1844415_1843636 or NODE_1_1845233_1844475 or NODE_1_476354_477100.
- H2O + H+ + Crotonyl-CoA ⇌ 3-Hydroxybutanoyl-CoA in the cytosol. rxn03874 (EC 4.2.1.150), encoded by NODE_1_1844415_1843636 or NODE_1_1845233_1844475 or NODE_1_476354_477100.
- 3-Hydroxypropanoyl-CoA ⇌ H2O + Acrylyl-CoA in the cytosol. 3-Hydroxypropionyl-CoA hydro-lyase (EC 4.2.1.116), encoded by NODE_1_1844415_1843636 or NODE_1_1845251_1844496 or NODE_1_476354_477106.
- O2 + 2 2-Methylbutyryl-CoA → 2 H2O + 2 Tiglyl-CoA in the cytosol. (S)-2-methylbutanoyl-CoA:oxygen 2,3-oxidoreductase (EC 1.3.8.1), encoded by NODE_1_1841396_1840281 or NODE_1_489042_490157 or NODE_1_161607_162743.
- 2-methyl-3-hydroxy-butyryl-CoA ⇌ H2O + Tiglyl-CoA in the cytosol. (2S,3S)-3-Hydroxy-2-methylbutanoyl-CoA hydro-liase (EC 4.2.1.17), encoded by NODE_1_1844415_1843636.
- H2O + H+ + Tiglyl-CoA ⇌ 3-Hydroxy-2-methyl-butyryl-CoA in the cytosol. Enoyl-CoA-hydratase-1 (EC 4.2.1.17), encoded by NODE_1_1844415_1843636.
- (S)-3-Hydroxydodecanoyl-CoA ⇌ H2O + (2E)-Dodecenoyl-CoA in the cytosol. (S)-3-Hydroxydodecanoyl-CoA hydro-lyase (EC 4.2.1.17), encoded by NODE_1_1844415_1843636.
- (S)-3-Hydroxyhexadecanoyl-CoA ⇌ H2O + (2E)-Hexadecenoyl-CoA in the cytosol. (S)-3-Hydroxyhexadecanoyl-CoA hydro-lyase (EC 4.2.1.17), encoded by NODE_1_1844415_1843636.
- (S)-Hydroxydecanoyl-CoA ⇌ H2O + (2E)-Decenoyl-CoA in the cytosol. (S)-Hydroxydecanoyl-CoA hydro-lyase (EC 4.2.1.17), encoded by NODE_1_1844415_1843636.
- (S)-Hydroxyoctanoyl-CoA ⇌ H2O + (2E)-Octenoyl-CoA in the cytosol. (S)-Hydroxyoctanoyl-CoA hydro-lyase (EC 4.2.1.17), encoded by NODE_1_1844415_1843636.
- (S)-Hydroxyhexanoyl-CoA ⇌ H2O + (2E)-Hexenoyl-CoA in the cytosol. (S)-Hydroxyhexanoyl-CoA hydro-lyase (EC 4.2.1.17), encoded by NODE_1_1844415_1843636.
- H+ + FAD + Hexanoyl-CoA ⇌ FADH2 + (2E)-Hexenoyl-CoA in the cytosol. Hexanoyl-CoA:(acceptor) 2,3-oxidoreductase (EC 1.3.8.1), encoded by NODE_1_1841396_1840281 or NODE_1_489042_490157 or NODE_1_161607_162743.
- NAD + 3alpha,7alpha,24-Trihydroxy-5beta-cholestanoyl-CoA ⇌ H+ + NADH + 3alpha,7alpha-Dihydroxy-5beta-24-oxocholestanoyl-CoA in the cytosol. 3alpha,7alpha,24-trihydroxy-5beta-cholestanoyl-CoA:NAD+ oxidoreductase (EC 1.1.1.35), encoded by NODE_1_1842320_1841475 or NODE_1_478629_479453.
- CoA + 3alpha,7alpha-Dihydroxy-5beta-24-oxocholestanoyl-CoA → Propionyl-CoA + Chenodeoxyglycocholoyl-CoA in the cytosol. acetyl-CoA C-acyltransferase, putative / 3-ketoacyl-CoA thiolase, putative (EC 2.3.1.9, 2.3.1.16), encoded by NODE_1_1664645_1663482 or NODE_1_477156_478352.
- NAD + 3alpha,7alpha,12alpha,24-Tetrahydroxy-5beta-cholestanoyl-CoA ⇌ H+ + NADH + 3alpha,7alpha,12alpha-Trihydroxy-5beta-24-oxocholestanoyl-CoA in the cytosol. 3alpha,7alpha,12alpha,24-tetrahydroxy-5beta-cholestanoyl-CoA:NAD+ oxidoreductase (EC 1.1.1.35), encoded by NODE_1_1842320_1841475 or NODE_1_478629_479453.
- NAD + (24R,25R)-3alpha,7alpha,12alpha,24-Tetrahydroxy-5beta-cholestan-26- oyl-CoA ⇌ H+ + NADH + 3alpha,7alpha,12alpha-Trihydroxy-5beta-24-oxocholestanoyl-CoA in the cytosol. 3alpha,7alpha,12alpha,24-tetrahydroxy-5beta-cholestanoyl-CoA:NAD+ oxidoreductase (EC 1.1.1.35), encoded by NODE_1_1842320_1841475 or NODE_1_478629_479453.
- NAD + (Hydroxymethylphenyl)succinyl-CoA ⇌ H+ + NADH + Benzoylsuccinyl-CoA in the cytosol. (3S)-3-Hydroxyacyl-CoA:NAD+ oxidoreductase (EC 1.1.1.35), encoded by NODE_1_1842320_1841475 or NODE_1_478629_479453.
- H2O + cis-2-Methyl-5-isopropylhexa-2,5-dienoyl-CoA ⇌ 3-Hydroxy-2,6-dimethyl-5-methylene-heptanoyl-CoA in the cytosol. cis-2-Methyl-5-isopropylhexa-2,5-dienoyl-CoA hydro-lyase (EC 4.2.1.17), encoded by NODE_1_1844415_1843636.
- H2O + trans-2-Methyl-5-isopropylhexa-2,5-dienoyl-CoA ⇌ 3-Hydroxy-2,6-dimethyl-5-methylene-heptanoyl-CoA in the cytosol. trans-2-Methyl-5-isopropylhexa-2,5-dienoyl-CoA hydro-lyase (EC 4.2.1.17), encoded by NODE_1_1844415_1843636.
- H+ + NADH + 3-Oxoadipyl-CoA → NAD + (3S)-3-Hydroxyadipyl-CoA in the cytosol. (S)-3-hydroxyacyl-CoA:NAD+ oxidoreductase (EC 1.1.1.35), encoded by NODE_1_1842320_1841475 or NODE_1_478629_479453.
- H2O + 5-Carboxy-2-pentenoyl-CoA ⇌ H+ + (3S)-3-Hydroxyadipyl-CoA in the cytosol. (3S)-3-hydroxyacyl-CoA hydro-lyase (EC 4.2.1.17), encoded by NODE_1_1844415_1843636.
- (S)-3-Hydroxyacyl-CoA ⇌ H2O + trans-2-Enoyl-CoA in the cytosol. (3S)-3-Hydroxyacyl-CoA hydro-lyase (EC 4.2.1.17), encoded by NODE_1_1844415_1843636.
- (R)-3-Hydroxyacyl-CoA ⇌ H2O + cis-2,3-Dehydroacyl-CoA in the cytosol. (3R)-3-Hydroxyacyl-CoA hydro-lyase (EC 4.2.1.17), encoded by NODE_1_1844415_1843636.
- 3-Hydroxy-OPC8-CoA ⇌ H2O + trans-2-Enoyl-OPC8-CoA in the cytosol. rxn07679 (EC 4.2.1.17), encoded by NODE_1_1844415_1843636.
- 3-Hydroxy-OPC6-CoA ⇌ H2O + trans-2-Enoyl-OPC6-CoA in the cytosol. rxn07683 (EC 4.2.1.17), encoded by NODE_1_1844415_1843636.
- 3-Hydroxy-OPC4-CoA ⇌ H2O + trans-2-Enoyl-OPC4-CoA in the cytosol. rxn07687 (EC 4.2.1.17), encoded by NODE_1_1844415_1843636.
- H2O + (2E)-5-Methylhexa-2,4-dienoyl-CoA ⇌ 3-Hydroxy-5-methylhex-4-enoyl-CoA in the cytosol. 3-hydroxy-5-methylhex-4-enoyl-CoA hydro-lyase (EC 4.2.1.17), encoded by NODE_1_1844415_1843636.
- NAD + 3-Hydroxy-5-methylhex-4-enoyl-CoA ⇌ H+ + NADH + 5-Methyl-3-oxo-4-hexenoyl-CoA in the cytosol. 3-hydroxy-5-methylhex-4-enoyl-CoA:NAD+ oxidoreductase (EC 1.1.1.35), encoded by NODE_1_1842320_1841475 or NODE_1_478629_479453.
- (S)-3-Hydroxyoctadecanoyl-CoA ⇌ H2O + (2E)-Octadecenoyl-CoA in the cytosol. 3-hydroxyacyl-CoA dehydratase (3-hydroxyoctadecanoyl-CoA) (EC 4.2.1.17), encoded by NODE_1_1844415_1843636.
- NAD + (S)-3-Hydroxyoctadecanoyl-CoA → H+ + NADH + 3-Oxostearoyl-CoA in the cytosol. 3-hydroxyacyl-CoA dehydrogenase (3-oxooctadecanoyl-CoA) (EC 1.1.1.35), encoded by NODE_1_1842320_1841475 or NODE_1_478629_479453.
- CoA + 3-Oxostearoyl-CoA → H+ + Acetyl-CoA + Palmitoyl-CoA in the cytosol. 3-ketoacyl-CoA thiolase (EC 2.3.1.9, 2.3.1.16), encoded by NODE_1_1664645_1663482 or NODE_1_477156_478352.
- NAD + (2R)-3-hydroxy-2-methylpropanoate ⇌ H+ + NADH + (2S)-2-methyl-3-oxopropanoate in the cytosol. 3-Hydroxy-2-methylpropanoate:NAD+ oxidoreductase (EC 1.1.1.35), encoded by NODE_1_1842320_1841475 or NODE_1_478629_479453.